# Biosynthesis of cofactors - Zymomonas mobilis subsp. mobilis NRRL B-12526
KEGG pathway zmr01240
Organism: Zymomonas mobilis subsp. mobilis NRRL B-12526 (Prokaryotes > Bacteria > Alphaproteobacteria > Zymomonas)
Derived from the reference map by orthology, which does not show that the pathway is active here.
Class: Pathway map

Pimeloyl-ACP biosynthesis, BioC-BioH pathway, malonyl-ACP => pimeloyl-ACP (module M00572, complete in this genome):
1) Malonyl-[acyl-carrier protein] => Malonyl-[acp] methyl ester. S-Adenosyl-L-methionine + Malonyl-[acyl-carrier protein] <=> S-Adenosyl-L-homocysteine + Malonyl-[acp] methyl ester (R09543, EC 2.1.1.197). Catalysed by malonyl-CoA O-methyltransferase: bioD1 (A254_01254).
2) Malonyl-[acp] methyl ester => 3-Ketoglutaryl-[acp] methyl ester. Malonyl-[acp] methyl ester + Malonyl-[acyl-carrier protein] <=> 3-Ketoglutaryl-[acp] methyl ester + CO2 + Acyl-carrier protein (R10115, EC 2.3.1.179). Catalysed by 3-oxoacyl-[acyl-carrier-protein] synthase II: fabF (A254_00062).
3) 3-Ketoglutaryl-[acp] methyl ester => 3-Hydroxyglutaryl-[acp] methyl ester. 3-Ketoglutaryl-[acp] methyl ester + NADPH + H+ <=> 3-Hydroxyglutaryl-[acp] methyl ester + NADP+ (R10116, EC 1.1.1.100). Catalysed by 3-oxoacyl-[acyl-carrier protein] reductase: fabG (A254_00112), A254_00501, A254_01893.
4) 3-Hydroxyglutaryl-[acp] methyl ester => Enoylglutaryl-[acp] methyl ester. 3-Hydroxyglutaryl-[acp] methyl ester <=> Enoylglutaryl-[acp] methyl ester + H2O (R10117, EC 4.2.1.59). Catalysed by 3-hydroxyacyl-[acyl-carrier-protein] dehydratase: fabZ (A254_00185).
5) Enoylglutaryl-[acp] methyl ester => Glutaryl-[acp] methyl ester. Enoylglutaryl-[acp] methyl ester + NADPH + H+ <=> Glutaryl-[acp] methyl ester + NADP+ (R10118, EC 1.3.1.10). Catalysed by enoyl-[acyl-carrier protein] reductase I: fabI (A254_01468).
6) Glutaryl-[acp] methyl ester => 3-Ketopimeloyl-[acp] methyl ester. Glutaryl-[acp] methyl ester + Malonyl-[acyl-carrier protein] <=> 3-Ketopimeloyl-[acp] methyl ester + CO2 + Acyl-carrier protein (R10119, EC 2.3.1.179). Catalysed by 3-oxoacyl-[acyl-carrier-protein] synthase II: fabF.
7) 3-Ketopimeloyl-[acp] methyl ester => 3-Hydroxypimeloyl-[acp] methyl ester. 3-Ketopimeloyl-[acp] methyl ester + NADPH + H+ <=> 3-Hydroxypimeloyl-[acp] methyl ester + NADP+ (R10120, EC 1.1.1.100). Catalysed by 3-oxoacyl-[acyl-carrier protein] reductase: fabG, A254_00501, A254_01893.
8) 3-Hydroxypimeloyl-[acp] methyl ester => Enoylpimeloyl-[acp] methyl ester. 3-Hydroxypimeloyl-[acp] methyl ester <=> Enoylpimeloyl-[acp] methyl ester + H2O (R10121, EC 4.2.1.59). Catalysed by 3-hydroxyacyl-[acyl-carrier-protein] dehydratase: fabZ.
9) Enoylpimeloyl-[acp] methyl ester => Pimeloyl-[acyl-carrier protein] methyl ester. Enoylpimeloyl-[acp] methyl ester + NADPH + H+ <=> Pimeloyl-[acyl-carrier protein] methyl ester + NADP+ (R10122, EC 1.3.1.10). Catalysed by enoyl-[acyl-carrier protein] reductase I: fabI.
10) Pimeloyl-[acyl-carrier protein] methyl ester => Pimeloyl-[acyl-carrier protein]. Pimeloyl-[acyl-carrier protein] methyl ester + H2O <=> Pimeloyl-[acyl-carrier protein] + Methanol (R09725, EC 3.1.1.85). Catalysed by pimeloyl-[acyl-carrier protein] methyl ester esterase: A254_01253.

NAD biosynthesis, aspartate => quinolinate => NAD (module M00115, complete in this genome):
1) L-Aspartate => Iminoaspartate. L-Aspartate + Oxygen <=> Iminoaspartate + Hydrogen peroxide (R00481, EC 1.4.3.16). Catalysed by L-aspartate oxidase: nadB (A254_01085).
2) Iminoaspartate => Quinolinate. Quinolinate + 2 H2O + Orthophosphate <=> Iminoaspartate + Glycerone phosphate (R04292, EC 2.5.1.72). Catalysed by quinolinate synthase: nadA (A254_01299).
3) Quinolinate => Nicotinate D-ribonucleotide. Nicotinate D-ribonucleotide + Diphosphate + CO2 <=> Quinolinate + 5-Phospho-alpha-D-ribose 1-diphosphate (R03348, EC 2.4.2.19). Catalysed by nicotinate-nucleotide pyrophosphorylase (carboxylating): A254_01300.
4) Nicotinate D-ribonucleotide => Deamino-NAD+. ATP + Nicotinate D-ribonucleotide <=> Diphosphate + Deamino-NAD+ (R03005, EC 2.7.7.18). Catalysed by nicotinate-nucleotide adenylyltransferase: nadD (A254_01497).
5) Deamino-NAD+ => NAD+. ATP + Deamino-NAD+ + Ammonia <=> AMP + Diphosphate + NAD+ (R00189, EC 6.3.1.5). Catalysed by NAD+ synthase: nadE (A254_00412).

Coenzyme A biosynthesis, pantothenate => CoA (module M00120, complete in this genome):
1) Pantothenate => D-4'-Phosphopantothenate. ATP + Pantothenate <=> ADP + D-4'-Phosphopantothenate (R03018, EC 2.7.1.33). Catalysed by type III pantothenate kinase: coaX (A254_01303).
2) D-4'-Phosphopantothenate => (R)-4'-Phosphopantothenoyl-L-cysteine. CTP + D-4'-Phosphopantothenate + L-Cysteine <=> CMP + Diphosphate + (R)-4'-Phosphopantothenoyl-L-cysteine (R04231, EC 6.3.2.5). Catalysed by phosphopantothenoylcysteine decarboxylase / phosphopantothenate---cysteine ligase: coaBC (A254_00143).
3) (R)-4'-Phosphopantothenoyl-L-cysteine => Pantetheine 4'-phosphate. (R)-4'-Phosphopantothenoyl-L-cysteine <=> Pantetheine 4'-phosphate + CO2 (R03269, EC 4.1.1.36). Catalysed by phosphopantothenoylcysteine decarboxylase / phosphopantothenate---cysteine ligase: coaBC.
4) Pantetheine 4'-phosphate => Dephospho-CoA. ATP + Pantetheine 4'-phosphate <=> Diphosphate + Dephospho-CoA (R03035, EC 2.7.7.3). Catalysed by pantetheine-phosphate adenylyltransferase: coaD (A254_00451).
5) Dephospho-CoA => CoA. ATP + Dephospho-CoA <=> ADP + CoA (R00130, EC 2.7.1.24). Catalysed by dephospho-CoA kinase: coaE (A254_01170).

Biotin biosynthesis, pimeloyl-ACP/CoA => biotin (module M00123, complete in this genome):
1) Pimeloyl-[acyl-carrier protein] => 8-Amino-7-oxononanoate. Pimeloyl-[acyl-carrier protein] + L-Alanine <=> 8-Amino-7-oxononanoate + Acyl-carrier protein + CO2 (R10124, EC 2.3.1.47). Catalysed by 8-amino-7-oxononanoate synthase: A254_00069, A254_01252.
2) New starting compound: Pimeloyl-CoA => 8-Amino-7-oxononanoate. Pimeloyl-CoA + L-Alanine <=> 8-Amino-7-oxononanoate + CoA + CO2 (R03210, EC 2.3.1.47). Catalysed by 8-amino-7-oxononanoate synthase: A254_00069, A254_01252.
3) 8-Amino-7-oxononanoate => 7,8-Diaminononanoate. S-Adenosyl-L-methionine + 8-Amino-7-oxononanoate <=> S-Adenosyl-4-methylthio-2-oxobutanoate + 7,8-Diaminononanoate (R03231, EC 2.6.1.62). Catalysed by adenosylmethionine---8-amino-7-oxononanoate aminotransferase: bioA (A254_01251).
4) 7,8-Diaminononanoate => Dethiobiotin. ATP + 7,8-Diaminononanoate + CO2 <=> ADP + Orthophosphate + Dethiobiotin (R03182, EC 6.3.3.3). Catalysed by dethiobiotin synthetase: bioD1.
5) Dethiobiotin => Biotin. Dethiobiotin + Sulfur donor + 2 S-Adenosyl-L-methionine + 2 e- + 2 H+ <=> Biotin + 2 L-Methionine + 2 5'-Deoxyadenosine (R01078, EC 2.8.1.6). Catalysed by biotin synthase: bioB (A254_01131).

C1-unit interconversion, prokaryotes (module M00140, complete in this genome):
1) Tetrahydrofolate => 5,10-Methylenetetrahydrofolate. 5,10-Methylenetetrahydrofolate + Glycine + H2O <=> Tetrahydrofolate + L-Serine (R00945, EC 2.1.2.1). Catalysed by glycine hydroxymethyltransferase: glyA2 (A254_00133).
2) 5,10-Methylenetetrahydrofolate <=> 5,10-Methenyltetrahydrofolate. 5,10-Methylenetetrahydrofolate + NADP+ <=> 5,10-Methenyltetrahydrofolate + NADPH (R01220, EC 1.5.1.5). Catalysed by methylenetetrahydrofolate dehydrogenase (NADP+) / methenyltetrahydrofolate cyclohydrolase: folD (A254_00397).
3) 5,10-Methenyltetrahydrofolate <=> 10-Formyltetrahydrofolate. 5,10-Methenyltetrahydrofolate + H2O <=> 10-Formyltetrahydrofolate + H+ (R01655, EC 3.5.4.9). Catalysed by methylenetetrahydrofolate dehydrogenase (NADP+) / methenyltetrahydrofolate cyclohydrolase: folD.
4) 10-Formyltetrahydrofolate => Tetrahydrofolate. Tetrahydrofolate + Formate + ATP <=> ADP + Orthophosphate + 10-Formyltetrahydrofolate (R00943, EC 6.3.4.3). Catalysed by formate--tetrahydrofolate ligase: fhs (A254_00814).

Lipoic acid biosynthesis, plants and bacteria, octanoyl-ACP => dihydrolipoyl-E2/H (module M00881, complete in this genome):
1) Octanoyl-[acp] => [Lipoyl-carrier protein E2]-N6-octanoyl-L-lysine. Octanoyl-[acp] + Lipoyl-carrier protein E2 <=> [Lipoyl-carrier protein E2]-N6-octanoyl-L-lysine + Acyl-carrier protein (R12427, EC 2.3.1.181). Catalysed by lipoyl(octanoyl) transferase: lipB (A254_00048).
2) [Lipoyl-carrier protein E2]-N6-octanoyl-L-lysine => Enzyme N6-(dihydrolipoyl)lysine. [Lipoyl-carrier protein E2]-N6-octanoyl-L-lysine + [Fe-S] cluster scaffold protein carrying a [4Fe-4S]2+ cluster + 2 S-Adenosyl-L-methionine + 2 Reduced [2Fe-2S] ferredoxin + 8 H+ <=> Enzyme N6-(dihydrolipoyl)lysine + [Fe-S] cluster scaffold protein + 2 Hydrogen sulfide + 4 Fe2+ + 2 L-Methionine + 2 5'-Deoxyadenosine + 2 Oxidized [2Fe-2S] ferredoxin (R12423, EC 2.8.1.8). Catalysed by lipoyl synthase: lipA (A254_00199).
3) From the substrate of step 1: Octanoyl-[acp] => [Glycine cleavage system H]-N6-octanoyl-L-lysine. Octanoyl-[acp] + Glycine cleavage system H <=> [Glycine cleavage system H]-N6-octanoyl-L-lysine + Acyl-carrier protein (R12428, EC 2.3.1.181). Catalysed by lipoyl(octanoyl) transferase: lipB.
4) [Glycine cleavage system H]-N6-octanoyl-L-lysine => Dihydrolipoylprotein. [Glycine cleavage system H]-N6-octanoyl-L-lysine + [Fe-S] cluster scaffold protein carrying a [4Fe-4S]2+ cluster + 2 S-Adenosyl-L-methionine + 2 Reduced [2Fe-2S] ferredoxin + 8 H+ <=> Dihydrolipoylprotein + [Fe-S] cluster scaffold protein + 2 Hydrogen sulfide + 4 Fe2+ + 2 L-Methionine + 2 5'-Deoxyadenosine + 2 Oxidized [2Fe-2S] ferredoxin (R12424, EC 2.8.1.8). Catalysed by lipoyl synthase: lipA.

Glutathione biosynthesis, glutamate => glutathione (module M00118, complete in this genome):
1) L-Glutamate => gamma-L-Glutamyl-L-cysteine. ATP + L-Glutamate + L-Cysteine <=> ADP + Orthophosphate + gamma-L-Glutamyl-L-cysteine (R00894, EC 6.3.2.2). Catalysed by glutamate---cysteine ligase: gshA (A254_01600).
2) gamma-L-Glutamyl-L-cysteine => Glutathione. ATP + gamma-L-Glutamyl-L-cysteine + Glycine <=> ADP + Orthophosphate + Glutathione (R00497, EC 6.3.2.3). Catalysed by glutathione synthase: gshB (A254_01256).

Heme biosynthesis, plants and bacteria, glutamate => heme (module M00121, partly present):
1) L-Glutamate => L-Glutamyl-tRNA(Glu). tRNA(Glu) + L-Glutamate + ATP <=> L-Glutamyl-tRNA(Glu) + Diphosphate + AMP (R05578, EC 6.1.1.17). Catalysed by glutamyl-tRNA synthetase: gltX1 (A254_00411), gltX (A254_01231).
2) L-Glutamyl-tRNA(Glu) => (S)-4-Amino-5-oxopentanoate. Reaction R04109. No gene is listed for this step.
3) (S)-4-Amino-5-oxopentanoate => 5-Aminolevulinate. Reaction R02272. No gene is listed for this step.
4) 5-Aminolevulinate => Porphobilinogen. 2 5-Aminolevulinate <=> Porphobilinogen + 2 H2O (R00036, EC 4.2.1.24). Catalysed by porphobilinogen synthase: hemB (A254_01291).
5) Porphobilinogen => Hydroxymethylbilane. 4 Porphobilinogen + H2O <=> Hydroxymethylbilane + 4 Ammonia (R00084, EC 2.5.1.61). Catalysed by hydroxymethylbilane synthase: hemC (A254_01267).
6) Hydroxymethylbilane => Uroporphyrinogen III. Hydroxymethylbilane <=> Uroporphyrinogen III + H2O (R03165, EC 4.2.1.75). Catalysed by uroporphyrinogen-III synthase: A254_01268.
7) Uroporphyrinogen III => Coproporphyrinogen III. Uroporphyrinogen III <=> Coproporphyrinogen III + 4 CO2 (R03197, EC 4.1.1.37). Catalysed by uroporphyrinogen decarboxylase: hemE (A254_01206).
8) Coproporphyrinogen III => Protoporphyrinogen IX. Coproporphyrinogen III + Oxygen <=> Protoporphyrinogen IX + 2 CO2 + 2 H2O (R03220, EC 1.3.3.3). Catalysed by coproporphyrinogen III oxidase: hemF (A254_00359). Alternatively: Coproporphyrinogen III + 2 S-Adenosyl-L-methionine <=> Protoporphyrinogen IX + 2 CO2 + 2 L-Methionine + 2 5'-Deoxyadenosine (R06895, EC 1.3.98.3). Catalysed by oxygen-independent coproporphyrinogen III oxidase: A254_01758.
9) Protoporphyrinogen IX => Protoporphyrin. Protoporphyrinogen IX + 3 Acceptor <=> Protoporphyrin + 3 Reduced acceptor (R12605, EC 1.3.99.-). Catalysed by protoporphyrinogen IX oxidase: A254_01207.
10) Protoporphyrin => Heme. Protoporphyrin + Fe2+ <=> Heme + 2 H+ (R00310, EC 4.98.1.1). Catalysed by protoporphyrin/coproporphyrin ferrochelatase: hemH (A254_00947).

Riboflavin biosynthesis, plants and bacteria, GTP => riboflavin/FMN/FAD (module M00125, partly present):
1) GTP => 2,5-Diamino-6-(5-phospho-D-ribosylamino)pyrimidin-4(3H)-one. GTP + 4 H2O <=> Formate + 2,5-Diamino-6-(5-phospho-D-ribosylamino)pyrimidin-4(3H)-one + 2 Orthophosphate (R00425, EC 3.5.4.25). Catalysed by GTP cyclohydrolase II: ribA (A254_01462); 3,4-dihydroxy 2-butanone 4-phosphate synthase / GTP cyclohydrolase II: ribBA (A254_00799).
2) 2,5-Diamino-6-(5-phospho-D-ribosylamino)pyrimidin-4(3H)-one => 5-Amino-6-(5'-phosphoribosylamino)uracil. 2,5-Diamino-6-(5-phospho-D-ribosylamino)pyrimidin-4(3H)-one + H2O <=> 5-Amino-6-(5'-phosphoribosylamino)uracil + Ammonia (R03459, EC 3.5.4.26). Catalysed by diaminohydroxyphosphoribosylaminopyrimidine deaminase / 5-amino-6-(5-phosphoribosylamino)uracil reductase: ribD (A254_00797).
3) 5-Amino-6-(5'-phosphoribosylamino)uracil => 5-Amino-6-(5'-phospho-D-ribitylamino)uracil. 5-Amino-6-(5'-phospho-D-ribitylamino)uracil + NADP+ <=> 5-Amino-6-(5'-phosphoribosylamino)uracil + NADPH + H+ (R03458, EC 1.1.1.193). Catalysed by diaminohydroxyphosphoribosylaminopyrimidine deaminase / 5-amino-6-(5-phosphoribosylamino)uracil reductase: ribD.
4) 5-Amino-6-(5'-phospho-D-ribitylamino)uracil => 5-Amino-6-(1-D-ribitylamino)uracil. Reaction R07280. No gene is listed for this step.
5) New starting compound: D-Ribulose 5-phosphate => L-3,4-Dihydroxybutan-2-one 4-phosphate. D-Ribulose 5-phosphate <=> L-3,4-Dihydroxybutan-2-one 4-phosphate + Formate (R07281, EC 4.1.99.12). Catalysed by 3,4-dihydroxy 2-butanone 4-phosphate synthase / GTP cyclohydrolase II: ribBA.
6) 5-Amino-6-(1-D-ribitylamino)uracil + L-3,4-Dihydroxybutan-2-one 4-phosphate => 6,7-Dimethyl-8-(D-ribityl)lumazine. 5-Amino-6-(1-D-ribitylamino)uracil + L-3,4-Dihydroxybutan-2-one 4-phosphate <=> 6,7-Dimethyl-8-(D-ribityl)lumazine + 2 H2O + Orthophosphate (R04457, EC 2.5.1.78). Catalysed by 6,7-dimethyl-8-ribityllumazine synthase: ribH1 (A254_00800).
7) 6,7-Dimethyl-8-(D-ribityl)lumazine => Riboflavin. 2 6,7-Dimethyl-8-(D-ribityl)lumazine <=> Riboflavin + 5-Amino-6-(1-D-ribitylamino)uracil (R00066, EC 2.5.1.9). Catalysed by riboflavin synthase: ribE (A254_00798).
8) Riboflavin => FMN. ATP + Riboflavin <=> ADP + FMN (R00549, EC 2.7.1.26). Catalysed by riboflavin kinase / FMN adenylyltransferase: ribF (A254_00933).
9) FMN => FAD. ATP + FMN <=> Diphosphate + FAD (R00161, EC 2.7.7.2). Catalysed by riboflavin kinase / FMN adenylyltransferase: ribF.

Tetrahydrofolate biosynthesis, mediated by ribA and trpF, GTP => THF (module M00840, partly present):
1) GTP => 2,5-Diamino-6-(5-phospho-D-ribosylamino)pyrimidin-4(3H)-one. Reaction R00425 (ribA, ribBA), as in step 1 of module M00125.
2) 2,5-Diamino-6-(5-phospho-D-ribosylamino)pyrimidin-4(3H)-one => Dihydroneopterin phosphate. Reaction R11072. No gene is listed for this step.
3) Dihydroneopterin phosphate => 7,8-Dihydroneopterin. Reaction R04621. No gene is listed for this step.
4) 7,8-Dihydroneopterin => 6-(Hydroxymethyl)-7,8-dihydropterin. 7,8-Dihydroneopterin <=> Glycolaldehyde + 6-(Hydroxymethyl)-7,8-dihydropterin (R03504, EC 4.1.2.25). Catalysed by 7,8-dihydroneopterin aldolase/epimerase/oxygenase: A254_00266.
5) 6-(Hydroxymethyl)-7,8-dihydropterin => 6-Hydroxymethyl-7,8-dihydropterin diphosphate. ATP + 6-(Hydroxymethyl)-7,8-dihydropterin <=> AMP + 6-Hydroxymethyl-7,8-dihydropterin diphosphate (R03503, EC 2.7.6.3). Catalysed by 2-amino-4-hydroxy-6-hydroxymethyldihydropteridine diphosphokinase: folK (A254_01512).
6) From the product of step 4: 6-(Hydroxymethyl)-7,8-dihydropterin => Dihydropteroate. 6-(Hydroxymethyl)-7,8-dihydropterin + 4-Aminobenzoate <=> Dihydropteroate + H2O (R03066, EC 2.5.1.15). Catalysed by dihydropteroate synthase: folP (A254_00311).
7) From the product of step 5: 6-Hydroxymethyl-7,8-dihydropterin diphosphate => Dihydropteroate. 6-Hydroxymethyl-7,8-dihydropterin diphosphate + 4-Aminobenzoate <=> Diphosphate + Dihydropteroate (R03067, EC 2.5.1.15). Catalysed by dihydropteroate synthase: folP.
8) Dihydropteroate => Dihydrofolate. ATP + Dihydropteroate + L-Glutamate <=> ADP + Orthophosphate + Dihydrofolate (R02237, EC 6.3.2.12, 6.3.2.17). Catalysed by dihydrofolate synthase / folylpolyglutamate synthase: fgs (A254_00692).
9) Dihydrofolate <=> Tetrahydrofolate. Tetrahydrofolate + NAD+ <=> Dihydrofolate + NADH + H+ (R00936, EC 1.5.1.3). Catalysed by dihydrofolate reductase: dhfrIII (A254_00934). Alternatively: Tetrahydrofolate + NADP+ <=> Dihydrofolate + NADPH + H+ (R00939, EC 1.5.1.3). Catalysed by dihydrofolate reductase: dhfrIII.

De novo pyrimidine biosynthesis, glutamine (+ PRPP) => UMP (module M00051, partly present):
1) L-Glutamine => Carbamoyl phosphate. 2 ATP + L-Glutamine + HCO3- + H2O <=> 2 ADP + Orthophosphate + L-Glutamate + Carbamoyl phosphate (R00575, EC 6.3.5.5). Catalysed by carbamoyl-phosphate synthase large subunit: carB (A254_01542); carbamoyl-phosphate synthase small subunit: carA (A254_01541).
2) Carbamoyl phosphate => N-Carbamoyl-L-aspartate. Carbamoyl phosphate + L-Aspartate <=> Orthophosphate + N-Carbamoyl-L-aspartate (R01397, EC 2.1.3.2). Catalysed by aspartate carbamoyltransferase catalytic subunit: pyrB (A254_00507).
3) N-Carbamoyl-L-aspartate => (S)-Dihydroorotate. (S)-Dihydroorotate + H2O <=> N-Carbamoyl-L-aspartate (R01993, EC 3.5.2.3). Catalysed by dihydroorotase: pyrC (A254_00506), allB (A254_01471).
4) (S)-Dihydroorotate => Orotate. (S)-Dihydroorotate + NAD+ <=> Orotate + H+ + NADH (R01869, EC 1.3.1.14). Catalysed by dihydroorotate dehydrogenase (NAD+) catalytic subunit: A254_01110.
5) Orotate + 5-Phospho-alpha-D-ribose 1-diphosphate => Orotidine 5'-phosphate. Orotidine 5'-phosphate + Diphosphate <=> Orotate + 5-Phospho-alpha-D-ribose 1-diphosphate (R01870, EC 2.4.2.10). Catalysed by orotate phosphoribosyltransferase: pyrE (A254_01454).
6) Orotidine 5'-phosphate => UMP. Orotidine 5'-phosphate <=> UMP + CO2 (R00965, EC 4.1.1.23). Catalysed by orotidine-5'-phosphate decarboxylase: pyrF (A254_00687).

Ubiquinone biosynthesis, prokaryotes, chorismate (+ polyprenyl-PP) => ubiquinol (module M00117, partly present):
1) Chorismate <=> 4-Hydroxybenzoate. Reaction R01302. No gene is listed for this step.
2) 4-Hydroxybenzoate + all-trans-Polyprenyl diphosphate => 4-Hydroxy-3-polyprenylbenzoate. all-trans-Polyprenyl diphosphate + 4-Hydroxybenzoate <=> 4-Hydroxy-3-polyprenylbenzoate + Diphosphate (R05000, EC 2.5.1.39). Catalysed by 4-hydroxybenzoate polyprenyltransferase: ubiA (A254_01710).
3) 4-Hydroxy-3-polyprenylbenzoate => 2-Polyprenylphenol. Reaction R04985. No gene is listed for this step.
4) 2-Polyprenylphenol => 2-Polyprenyl-6-hydroxyphenol. Reaction R08768. No gene is listed for this step.
5) 2-Polyprenyl-6-hydroxyphenol => 2-Polyprenyl-6-methoxyphenol. 2-Polyprenyl-6-hydroxyphenol + S-Adenosyl-L-methionine <=> 2-Polyprenyl-6-methoxyphenol + S-Adenosyl-L-homocysteine (R08769, EC 2.1.1.222). Catalysed by 2-polyprenyl-6-hydroxyphenyl methylase / 3-demethylubiquinone-9 3-methyltransferase: ubiG (A254_01505).
6) 2-Polyprenyl-6-methoxyphenol => 2-Methoxy-6-all-trans-polyprenyl-1,4-benzoquinol. 2-Polyprenyl-6-methoxyphenol + Oxygen <=> 2-Methoxy-6-all-trans-polyprenyl-1,4-benzoquinol + H2O (R12658, EC 1.14.13.-). Catalysed by 2-octaprenyl-6-methoxyphenol hydroxylase: ubiH (A254_01457).
7) 2-Methoxy-6-all-trans-polyprenyl-1,4-benzoquinol => 5-Methoxy-2-methyl-3-(all-trans-polyprenyl)benzene-1,4-diol. S-Adenosyl-L-methionine + 2-Methoxy-6-all-trans-polyprenyl-1,4-benzoquinol <=> S-Adenosyl-L-homocysteine + 5-Methoxy-2-methyl-3-(all-trans-polyprenyl)benzene-1,4-diol (R09737, EC 2.1.1.201). Catalysed by demethylmenaquinone methyltransferase / 2-methoxy-6-polyprenyl-1,4-benzoquinol methylase: ubiE (A254_00145).
8) 5-Methoxy-2-methyl-3-(all-trans-polyprenyl)benzene-1,4-diol => 3-Demethylubiquinol. 5-Methoxy-2-methyl-3-(all-trans-polyprenyl)benzene-1,4-diol + Reduced acceptor + Oxygen <=> 3-Demethylubiquinol + Acceptor + H2O (R12067, EC 1.14.99.60). Catalysed by 3-demethoxyubiquinol 3-hydroxylase: coq7 (A254_01491).
9) 3-Demethylubiquinol => Ubiquinol. S-Adenosyl-L-methionine + 3-Demethylubiquinol <=> S-Adenosyl-L-homocysteine + Ubiquinol (R12657, EC 2.1.1.64). Catalysed by 2-polyprenyl-6-hydroxyphenyl methylase / 3-demethylubiquinone-9 3-methyltransferase: ubiG.

Siroheme biosynthesis, glutamyl-tRNA => siroheme (module M00846, partly present):
1) L-Glutamyl-tRNA(Glu) => (S)-4-Amino-5-oxopentanoate. Reaction R04109. No gene is listed for this step.
2) (S)-4-Amino-5-oxopentanoate => 5-Aminolevulinate. Reaction R02272. No gene is listed for this step.
3) 5-Aminolevulinate => Porphobilinogen. Reaction R00036 (hemB), as in step 4 of module M00121.
4) Porphobilinogen => Hydroxymethylbilane. Reaction R00084 (hemC), as in step 5 of module M00121.
5) Hydroxymethylbilane => Uroporphyrinogen III. Reaction R03165 (A254_01268), as in step 6 of module M00121.
6) Uroporphyrinogen III => Precorrin 2. 2 S-Adenosyl-L-methionine + Uroporphyrinogen III <=> 2 S-Adenosyl-L-homocysteine + Precorrin 2 (R03194, EC 2.1.1.107). Catalysed by uroporphyrin-III C-methyltransferase / precorrin-2 dehydrogenase / sirohydrochlorin ferrochelatase: A254_01200; uroporphyrin-III C-methyltransferase: A254_00068.
7) Precorrin 2 => Sirohydrochlorin. Precorrin 2 + NAD+ <=> Sirohydrochlorin + NADH + H+ (R03947, EC 1.3.1.76). Catalysed by uroporphyrin-III C-methyltransferase / precorrin-2 dehydrogenase / sirohydrochlorin ferrochelatase: A254_01200.
8) Sirohydrochlorin => Siroheme. Siroheme + 2 H+ <=> Fe2+ + Sirohydrochlorin (R02864, EC 4.99.1.4). Catalysed by uroporphyrin-III C-methyltransferase / precorrin-2 dehydrogenase / sirohydrochlorin ferrochelatase: A254_01200.

Ubiquinone biosynthesis, O2-independent, prokaryotes, chorismate (+ polyprenyl-PP) => ubiquinol (module M00989, partly present):
1) Chorismate <=> 4-Hydroxybenzoate. Reaction R01302. No gene is listed for this step.
2) 4-Hydroxybenzoate + all-trans-Polyprenyl diphosphate => 4-Hydroxy-3-polyprenylbenzoate. Reaction R05000 (ubiA), as in step 2 of module M00117.
3) 4-Hydroxy-3-polyprenylbenzoate => 2-Polyprenylphenol. Reaction R04985. No gene is listed for this step.
4) 2-Polyprenylphenol => 2-Polyprenyl-6-hydroxyphenol. 2-Polyprenylphenol + Prephenate + Acceptor <=> 2-Polyprenyl-6-hydroxyphenol + Phenylpyruvate + CO2 + Reduced acceptor (R13439, EC 1.97.1.15). Catalysed by 2-(all-trans-polyprenyl)phenol 6-hydroxylase (prephenate) UbiU: yhbU (A254_01244); 2-(all-trans-polyprenyl)phenol 6-hydroxylase (prephenate) UbiV: A254_01245.
5) 2-Polyprenyl-6-hydroxyphenol => 2-Polyprenyl-6-methoxyphenol. Reaction R08769 (ubiG), as in step 5 of module M00117.
6) 2-Polyprenyl-6-methoxyphenol => 2-Methoxy-6-all-trans-polyprenyl-1,4-benzoquinol. 2-Polyprenyl-6-methoxyphenol + Prephenate + Acceptor <=> 2-Methoxy-6-all-trans-polyprenyl-1,4-benzoquinol + Phenylpyruvate + CO2 + Reduced acceptor (R13440, EC 1.97.1.15). Catalysed by 2-(all-trans-polyprenyl)phenol 6-hydroxylase (prephenate) UbiU: yhbU; 2-(all-trans-polyprenyl)phenol 6-hydroxylase (prephenate) UbiV: A254_01245.
7) 2-Methoxy-6-all-trans-polyprenyl-1,4-benzoquinol => 5-Methoxy-2-methyl-3-(all-trans-polyprenyl)benzene-1,4-diol. Reaction R09737 (ubiE), as in step 7 of module M00117.
8) 5-Methoxy-2-methyl-3-(all-trans-polyprenyl)benzene-1,4-diol => 3-Demethylubiquinol. 5-Methoxy-2-methyl-3-(all-trans-polyprenyl)benzene-1,4-diol + Prephenate + Acceptor <=> 3-Demethylubiquinol + Phenylpyruvate + CO2 + Reduced acceptor (R13441, EC 1.97.1.15). Catalysed by 2-(all-trans-polyprenyl)phenol 6-hydroxylase (prephenate) UbiU: yhbU; 2-(all-trans-polyprenyl)phenol 6-hydroxylase (prephenate) UbiV: A254_01245.
9) 3-Demethylubiquinol => Ubiquinol. Reaction R12657 (ubiG), as in step 9 of module M00117.

Thiamine biosynthesis, prokaryotes, AIR (+ DXP/tyrosine) => TMP/TPP (module M00127, partly present):
1) Sulfur-carrier protein => Adenylyl-[sulfur-carrier protein]. Reaction R07459. No gene is listed for this step.
2) Adenylyl-[sulfur-carrier protein] => Thiocarboxy-[sulfur-carrier protein]. Reaction R07461. No gene is listed for this step.
3) New starting compound: L-Tyrosine => Iminoglycine. Reaction R10246. No gene is listed for this step.
4) 1-Deoxy-D-xylulose 5-phosphate + Iminoglycine + Thiocarboxy-[sulfur-carrier protein] => 2-[(2R,5Z)-2-Carboxy-4-methylthiazol-5(2H)-ylidene]ethyl phosphate. 1-Deoxy-D-xylulose 5-phosphate + Iminoglycine + Thiocarboxy-[sulfur-carrier protein] <=> 2-[(2R,5Z)-2-Carboxy-4-methylthiazol-5(2H)-ylidene]ethyl phosphate + Sulfur-carrier protein + 2 H2O (R10247, EC 2.8.1.10). Catalysed by thiazole synthase: thiG (A254_00553).
5) 2-[(2R,5Z)-2-Carboxy-4-methylthiazol-5(2H)-ylidene]ethyl phosphate => 2-(2-Carboxy-4-methylthiazol-5-yl)ethyl phosphate. Reaction R09977. No gene is listed for this step.
6) New starting compound: Aminoimidazole ribotide => 4-Amino-2-methyl-5-(phosphooxymethyl)pyrimidine. Aminoimidazole ribotide + S-Adenosyl-L-methionine <=> 4-Amino-2-methyl-5-(phosphooxymethyl)pyrimidine + 5'-Deoxyadenosine + L-Methionine + Formate + CO (R03472, EC 4.1.99.17). Catalysed by phosphomethylpyrimidine synthase: thiC (A254_01064).
7) 4-Amino-2-methyl-5-(phosphooxymethyl)pyrimidine => 4-Amino-5-hydroxymethyl-2-methylpyrimidine diphosphate. ATP + 4-Amino-2-methyl-5-(phosphooxymethyl)pyrimidine <=> ADP + 4-Amino-5-hydroxymethyl-2-methylpyrimidine diphosphate (R04509, EC 2.7.4.7). Catalysed by hydroxymethylpyrimidine/phosphomethylpyrimidine kinase: thiD (A254_00314).
8) 4-Amino-5-hydroxymethyl-2-methylpyrimidine diphosphate + 2-(2-Carboxy-4-methylthiazol-5-yl)ethyl phosphate => Thiamin monophosphate. 4-Amino-5-hydroxymethyl-2-methylpyrimidine diphosphate + 2-(2-Carboxy-4-methylthiazol-5-yl)ethyl phosphate <=> Thiamin monophosphate + Diphosphate + CO2 (R10712, EC 2.5.1.3). Catalysed by thiamine-phosphate pyrophosphorylase: thiE (A254_00924), A254_01704.
9) Thiamin monophosphate => Thiamin diphosphate. ATP + Thiamin monophosphate <=> ADP + Thiamin diphosphate (R00617, EC 2.7.4.16). Catalysed by thiamine-monophosphate kinase: thiL (A254_01602).

Pyridoxal phosphate biosynthesis, erythrose-4P => pyridoxal-P (module M00124, partly present):
1) D-Erythrose 4-phosphate <=> 4-Phospho-D-erythronate. Reaction R01825. No gene is listed for this step.
2) 4-Phospho-D-erythronate <=> 2-Oxo-3-hydroxy-4-phosphobutanoate. Reaction R04210. No gene is listed for this step.
3) 2-Oxo-3-hydroxy-4-phosphobutanoate <=> O-Phospho-4-hydroxy-L-threonine. O-Phospho-4-hydroxy-L-threonine + 2-Oxoglutarate <=> 2-Oxo-3-hydroxy-4-phosphobutanoate + L-Glutamate (R05085, EC 2.6.1.52). Catalysed by phosphoserine aminotransferase: serC (A254_01476).
4) O-Phospho-4-hydroxy-L-threonine => 2-Amino-3-oxo-4-phosphonooxybutyrate. O-Phospho-4-hydroxy-L-threonine + NAD+ <=> 2-Amino-3-oxo-4-phosphonooxybutyrate + NADH + H+ (R05681, EC 1.1.1.262). Catalysed by 4-hydroxythreonine-4-phosphate dehydrogenase: pdxA1 (A254_00038).
5) 2-Amino-3-oxo-4-phosphonooxybutyrate => 3-Amino-2-oxopropyl phosphate. 2-Amino-3-oxo-4-phosphonooxybutyrate <=> 3-Amino-2-oxopropyl phosphate + CO2 (R07406, EC 1.1.1.262). Catalysed by 4-hydroxythreonine-4-phosphate dehydrogenase: pdxA1.
6) 3-Amino-2-oxopropyl phosphate => Pyridoxine phosphate. 3-Amino-2-oxopropyl phosphate + 1-Deoxy-D-xylulose 5-phosphate <=> Pyridoxine phosphate + Orthophosphate + 2 H2O (R05838, EC 2.6.99.2). Catalysed by pyridoxine 5-phosphate synthase: pdxJ (A254_01453).
7) Pyridoxine phosphate => Pyridoxal phosphate. Pyridoxine phosphate + Oxygen <=> Hydrogen peroxide + Pyridoxal phosphate (R00278, EC 1.4.3.5). Catalysed by pyridoxamine 5'-phosphate oxidase: pdxH (A254_00454).

Adenine ribonucleotide biosynthesis, IMP => ADP,ATP (module M00049, partly present):
1) IMP => N6-(1,2-Dicarboxyethyl)-AMP. GTP + IMP + L-Aspartate <=> GDP + Orthophosphate + N6-(1,2-Dicarboxyethyl)-AMP (R01135, EC 6.3.4.4). Catalysed by adenylosuccinate synthase: purA (A254_01473).
2) N6-(1,2-Dicarboxyethyl)-AMP => AMP. N6-(1,2-Dicarboxyethyl)-AMP <=> Fumarate + AMP (R01083, EC 4.3.2.2). Catalysed by adenylosuccinate lyase: purB (A254_00623).
3) AMP => ADP. ATP + AMP <=> 2 ADP (R00127, EC 2.7.4.3). Catalysed by adenylate kinase: adk (A254_00733).
4) ADP => ATP. Reaction R00331. No gene is listed for this step.

Pyrimidine ribonucleotide biosynthesis, UMP => UDP/UTP,CDP/CTP (module M00052, partly present):
1) UMP <=> UDP. ATP + UMP <=> ADP + UDP (R00158, EC 2.7.4.22). Catalysed by uridylate kinase: pyrH (A254_00177).
2) UDP <=> UTP. Reaction R00156. No gene is listed for this step.
3) UTP => CTP. ATP + UTP + Ammonia <=> ADP + Orthophosphate + CTP (R00571, EC 6.3.4.2). Catalysed by CTP synthase: pyrG (A254_00808). Alternatively: ATP + UTP + L-Glutamine + H2O <=> ADP + Orthophosphate + CTP + L-Glutamate (R00573, EC 6.3.4.2). Catalysed by CTP synthase: pyrG.
4) CTP <=> CDP. Reaction R00570. No gene is listed for this step.

Pantothenate biosynthesis, valine/L-aspartate => pantothenate (module M00119, partly present):
1) L-Valine <=> 3-Methyl-2-oxobutanoic acid. L-Valine + 2-Oxoglutarate <=> 3-Methyl-2-oxobutanoic acid + L-Glutamate (R01214, EC 2.6.1.42). Catalysed by branched-chain amino acid aminotransferase: ilvE (A254_00398), pabC (A254_01114).
2) 3-Methyl-2-oxobutanoic acid => 2-Dehydropantoate. 5,10-Methylenetetrahydrofolate + 3-Methyl-2-oxobutanoic acid + H2O <=> Tetrahydrofolate + 2-Dehydropantoate (R01226, EC 2.1.2.11). Catalysed by 3-methyl-2-oxobutanoate hydroxymethyltransferase: panB (A254_01226).
3) 2-Dehydropantoate => (R)-Pantoate. Reaction R02472. No gene is listed for this step.
4) New starting compound: L-Aspartate => beta-Alanine. Reaction R00489. No gene is listed for this step.
5) (R)-Pantoate + beta-Alanine => Pantothenate. ATP + (R)-Pantoate + beta-Alanine <=> AMP + Diphosphate + Pantothenate (R02473, EC 6.3.2.1). Catalysed by pantoate--beta-alanine ligase: panC (A254_01225).

Further reactions:
Hydrogenobyrinate a,c diamide => Cob(II)yrinate a,c diamide. Hydrogenobyrinate a,c diamide + Cobalt ion + ATP + H2O <=> Cob(II)yrinate a,c diamide + Orthophosphate + ADP + H+ (R05227, EC 6.6.1.2). Catalysed by cobaltochelatase CobS: cobS (A254_01610); cobaltochelatase CobT: cobT (A254_01611).
Demethylmenaquinol => Menaquinol. Demethylmenaquinol + S-Adenosyl-L-methionine <=> Menaquinol + S-Adenosyl-L-homocysteine (R09736, EC 2.1.1.163). Catalysed by demethylmenaquinone methyltransferase / 2-methoxy-6-polyprenyl-1,4-benzoquinol methylase: ubiE.
Cob(II)yrinate a,c diamide => Adenosyl cobyrinate a,c diamide. 2 ATP + 2 Cob(II)yrinate a,c diamide + [Reduced NADPH---hemoprotein reductase] <=> 2 Triphosphate + 2 Adenosyl cobyrinate a,c diamide + [Oxidized NADPH---hemoprotein reductase] (R12184, EC 2.5.1.17). Catalysed by cob(I)alamin adenosyltransferase: A254_01650.
Coproporphyrin III => Fe-coproporphyrin III. Fe-coproporphyrin III + 2 H+ <=> Coproporphyrin III + Fe2+ (R11329, EC 4.99.1.9). Catalysed by protoporphyrin/coproporphyrin ferrochelatase: hemH.
Glycine => 5-Aminolevulinate. Succinyl-CoA + Glycine <=> 5-Aminolevulinate + CoA + CO2 (R00830, EC 2.3.1.37). Catalysed by 5-aminolevulinate synthase: hemA (A254_00135).
D-Glucose 1-phosphate => UDP-glucose. UTP + D-Glucose 1-phosphate <=> Diphosphate + UDP-glucose (R00289, EC 2.7.7.9). Catalysed by UTP--glucose-1-phosphate uridylyltransferase: gtaB (A254_01402).
UDP-glucose => UDP-glucuronate. UDP-glucose + H2O + 2 NAD+ <=> UDP-glucuronate + 2 NADH + 2 H+ (R00286, EC 1.1.1.22). Catalysed by UDPglucose 6-dehydrogenase: tuaD (A254_00483).
L-Gulonate => L-Gulono-1,4-lactone. L-Gulono-1,4-lactone + H2O <=> L-Gulonate (R02933, EC 3.1.1.17). Catalysed by gluconolactonase: gnl (A254_01510).
8-Amino-7-(carboxyamino)nonanoate => Dethiobiotin. 8-Amino-7-(carboxyamino)nonanoate + ATP <=> Dethiobiotin + ADP + Orthophosphate (R12934, EC 6.3.3.3). Catalysed by dethiobiotin synthetase: bioD1.
Chorismate => 4-Amino-4-deoxychorismate. Chorismate + L-Glutamine <=> 4-Amino-4-deoxychorismate + L-Glutamate (R01716, EC 2.6.1.85). Catalysed by para-aminobenzoate synthetase component II: pabA (A254_01115); para-aminobenzoate synthetase component I: pabB (A254_01116).
4-Amino-4-deoxychorismate => 4-Aminobenzoate. 4-Amino-4-deoxychorismate <=> 4-Aminobenzoate + Pyruvate (R05553, EC 4.1.3.38). Catalysed by 4-amino-4-deoxychorismate lyase: A254_00918.
Phylloquinone => Phylloquinol. Phylloquinone + NADH + H+ <=> Phylloquinol + NAD+ (R03816, EC 1.6.5.2). Catalysed by NAD(P)H dehydrogenase (quinone): wrbA (A254_00019).
GTP => 7,8-Dihydroneopterin 3'-triphosphate. GTP + H2O <=> 7,8-Dihydroneopterin 3'-triphosphate + Formate (R00424, EC 3.5.4.16). Catalysed by GTP cyclohydrolase IA: folE (A254_00106).
7,8-Dihydroneopterin 3'-triphosphate => 6-Pyruvoyltetrahydropterin. 7,8-Dihydroneopterin 3'-triphosphate <=> 6-Pyruvoyltetrahydropterin + Triphosphate (R04286, EC 4.2.3.12). Catalysed by 6-pyruvoyltetrahydropterin/6-carboxytetrahydropterin synthase: queD (A254_00484).
4-Methyl-5-(2-phosphooxyethyl)thiazole + 4-Amino-5-hydroxymethyl-2-methylpyrimidine diphosphate => Thiamin monophosphate. 4-Amino-5-hydroxymethyl-2-methylpyrimidine diphosphate + 4-Methyl-5-(2-phosphooxyethyl)thiazole <=> Diphosphate + Thiamin monophosphate (R03223, EC 2.5.1.3). Catalysed by thiamine-phosphate pyrophosphorylase: thiE, A254_01704.
Menaquinone => Menaquinol. Menaquinone + H+ + NADH <=> Menaquinol + NAD+ (R02964, EC 1.6.5.2). Catalysed by NAD(P)H dehydrogenase (quinone): wrbA.
NAD+ => NADP+. ATP + NAD+ <=> ADP + NADP+ (R00104, EC 2.7.1.23). Catalysed by NAD+ kinase: ppnK (A254_00022).
Dihydrofolate <=> Folate. Dihydrofolate + NAD+ <=> Folate + NADH + H+ (R02235, EC 1.5.1.3). Catalysed by dihydrofolate reductase: dhfrIII.
Folate => Tetrahydrofolate. Tetrahydrofolate + 2 NAD+ <=> Folate + 2 NADH + 2 H+ (R00937, EC 1.5.1.3). Catalysed by dihydrofolate reductase: dhfrIII.
Tetrahydrofolate <=> THF-L-glutamate. ATP + Tetrahydrofolate + L-Glutamate <=> ADP + Orthophosphate + THF-L-glutamate (R00942, EC 6.3.2.17). Catalysed by dihydrofolate synthase / folylpolyglutamate synthase: fgs.
Folate => Tetrahydrofolate. Tetrahydrofolate + 2 NADP+ <=> Folate + 2 NADPH + 2 H+ (R00940, EC 1.5.1.3). Catalysed by dihydrofolate reductase: dhfrIII.
Dihydrofolate <=> Folate. Dihydrofolate + NADP+ <=> Folate + NADPH + H+ (R02236, EC 1.5.1.3). Catalysed by dihydrofolate reductase: dhfrIII.
UDP-glucuronate <=> UDP-D-galacturonate (R01385, EC 5.1.3.6). Catalysed by UDP-glucuronate 4-epimerase: galE (A254_00370).
4-Amino-5-hydroxymethyl-2-methylpyrimidine => 4-Amino-2-methyl-5-(phosphooxymethyl)pyrimidine. ATP + 4-Amino-5-hydroxymethyl-2-methylpyrimidine <=> ADP + 4-Amino-2-methyl-5-(phosphooxymethyl)pyrimidine (R03471, EC 2.7.1.49). Catalysed by hydroxymethylpyrimidine/phosphomethylpyrimidine kinase: thiD.
Enzyme N6-(dihydrolipoyl)lysine <=> Enzyme N6-(lipoyl)lysine. Enzyme N6-(dihydrolipoyl)lysine + NAD+ <=> Enzyme N6-(lipoyl)lysine + NADH + H+ (R07618, EC 1.8.1.4). Catalysed by dihydrolipoyl dehydrogenase: lpd (A254_00761).
L-Methionine => S-Adenosyl-L-methionine. Orthophosphate + Diphosphate + S-Adenosyl-L-methionine <=> ATP + L-Methionine + H2O (R00177, EC 2.5.1.6). Catalysed by S-adenosylmethionine synthetase: metK (A254_00972).
Cob(I)alamin => Cobamide coenzyme. ATP + Cob(I)alamin <=> Triphosphate + Cobamide coenzyme (R01492, EC 2.5.1.17). Catalysed by cob(I)alamin adenosyltransferase: A254_01650.
L-Cysteine => [Enzyme]-S-sulfanylcysteine. [Enzyme]-cysteine + L-Cysteine <=> [Enzyme]-S-sulfanylcysteine + L-Alanine (R07460, EC 2.8.1.7). Catalysed by cysteine desulfurase: A254_00295, iscS (A254_00447), nifS (A254_01343).
7,8-Dihydrobiopterin => Tetrahydrobiopterin. Tetrahydrobiopterin + NADP+ <=> 7,8-Dihydrobiopterin + NADPH + H+ (R11765, EC 1.5.1.3). Catalysed by dihydrofolate reductase: dhfrIII.
THF-polyglutamate <=> THF-polyglutamate. ATP + THF-polyglutamate(n) + L-Glutamate <=> ADP + Orthophosphate + THF-polyglutamate(n+1) (R04241, EC 6.3.2.17). Catalysed by dihydrofolate synthase / folylpolyglutamate synthase: fgs.

Modules complete in this genome:
C1-unit interconversion, prokaryotes (M00140)
NAD biosynthesis, aspartate => quinolinate => NAD (M00115)
Glutathione biosynthesis, glutamate => glutathione (M00118)
Coenzyme A biosynthesis, pantothenate => CoA (M00120)
Biotin biosynthesis, pimeloyl-ACP/CoA => biotin (M00123)
Pimeloyl-ACP biosynthesis, BioC-BioH pathway, malonyl-ACP => pimeloyl-ACP (M00572)
Lipoic acid biosynthesis, plants and bacteria, octanoyl-ACP => dihydrolipoyl-E2/H (M00881)
